blankName (saracardoso/Metabolic_Models): Transport reactions (part 7 of 20)
Organism: Homo sapiens
4034 reactions and 586 genes.

- histidine [cytosol] + leucine [extracellular] + Na+ [extracellular] -> histidine [extracellular] + leucine [cytosol] + Na+ [cytosol]. MAR05875, encoded by SLC7A6. PMID 14770309, 14770310.
- histidine [extracellular] + proline [cytosol] -> histidine [cytosol] + proline [extracellular]. MAR05965, encoded by SLC7A9 and SLC7A6 and SLC3A1. PMID 14770309, 14770310.
- histidine [cytosol] + Na+ [extracellular] + proline [extracellular] -> histidine [extracellular] + Na+ [cytosol] + proline [cytosol]. MAR05880, encoded by SLC7A6. PMID 14770309, 14770310.
- histidine [extracellular] + valine [cytosol] -> histidine [cytosol] + valine [extracellular]. MAR05967, encoded by SLC7A9 and SLC7A6 and SLC3A1. PMID 14770309, 14770310.
- histidine [cytosol] + Na+ [extracellular] + valine [extracellular] -> histidine [extracellular] + Na+ [cytosol] + valine [cytosol]. MAR05890, encoded by SLC7A6. PMID 14770309, 14770310.
- histidine [extracellular] + threonine [cytosol] -> histidine [cytosol] + threonine [extracellular]. MAR05968, encoded by SLC7A9 and SLC7A6 and SLC3A1. PMID 14770309, 14770310.
- histidine [cytosol] + Na+ [extracellular] + threonine [extracellular] -> histidine [extracellular] + Na+ [cytosol] + threonine [cytosol]. MAR05895, encoded by SLC7A6. PMID 14770309, 14770310.
- histidine [extracellular] + homoserine [cytosol] -> histidine [cytosol] + homoserine [extracellular]. MAR05969, encoded by SLC7A9 and SLC7A6 and SLC3A1. PMID 14770309, 14770310.
- histidine [cytosol] + isoleucine [extracellular] + Na+ [extracellular] -> histidine [extracellular] + isoleucine [cytosol] + Na+ [cytosol]. MAR05905, encoded by SLC7A6. PMID 14770309, 14770310.
- histidine [extracellular] + isoleucine [cytosol] -> histidine [cytosol] + isoleucine [extracellular]. MAR05970, encoded by SLC7A9 and SLC7A6 and SLC3A1. PMID 14770309, 14770310.
- H+ [cytosol] + histidine [cytosol] + lysine [mitochondria] -> H+ [mitochondria] + histidine [mitochondria] + lysine [cytosol]. MAR06303, encoded by SLC25A2. PMID 14598172. Closed in the default model.
- histidine [mitochondria] + lysine [cytosol] + H+ [inner mitochondria] -> H+ [mitochondria] + histidine [cytosol] + lysine [mitochondria]. MAR06304, encoded by SLC25A2. PMID 14598172. Closed in the default model.
- H+ [cytosol] + histidine [cytosol] + ornithine [mitochondria] -> H+ [mitochondria] + histidine [mitochondria] + ornithine [cytosol]. MAR06313, encoded by SLC25A15 or SLC25A2. PMID 14598172.
- histidine [mitochondria] + ornithine [cytosol] + H+ [inner mitochondria] -> H+ [mitochondria] + histidine [cytosol] + ornithine [mitochondria]. MAR06314, encoded by SLC25A15 or SLC25A2. PMID 14598172.
- citrulline [mitochondria] + histidine [cytosol] + H+ [inner mitochondria] -> citrulline [cytosol] + H+ [mitochondria] + histidine [mitochondria]. MAR06316, encoded by SLC25A2. PMID 14598172. Closed in the default model.
- citrulline [cytosol] + H+ [cytosol] + lysine [mitochondria] -> citrulline [mitochondria] + H+ [mitochondria] + lysine [cytosol]. MAR06305, encoded by SLC25A2. PMID 14598172. Closed in the default model.
- citrulline [mitochondria] + lysine [cytosol] + H+ [inner mitochondria] -> citrulline [cytosol] + H+ [mitochondria] + lysine [mitochondria]. MAR06306, encoded by SLC25A2. PMID 14598172. Closed in the default model.
- citrulline [cytosol] + histidine [mitochondria] + H+ [inner mitochondria] -> citrulline [mitochondria] + H+ [mitochondria] + histidine [cytosol]. MAR06315, encoded by SLC25A2. PMID 14598172. Closed in the default model.
- citrulline [mitochondria] + ornithine [cytosol] + H+ [inner mitochondria] -> citrulline [cytosol] + H+ [mitochondria] + ornithine [mitochondria]. MAR06317, encoded by SLC25A15 or SLC25A2. PMID 14598172.
- citrulline [cytosol] + H+ [cytosol] + ornithine [mitochondria] -> citrulline [mitochondria] + H+ [mitochondria] + ornithine [cytosol]. MAR06318, encoded by SLC25A15 or SLC25A2. PMID 14598172.
- citrulline [mitochondria] + H+ [inner mitochondria] -> citrulline [cytosol] + H+ [mitochondria]. MAR06327, encoded by SLC25A15 or SLC25A2. PMID 14598172, 8132483.
- citrulline [mitochondria] <-> citrulline [cytosol]. Citrulline Mitochondrial Transport via Proton Antiport (EC 3.2.1.14), encoded by SLC25A15 or SLC25A2. PMID 14598172.
- citrulline [cytosol] + ornithine [extracellular] -> citrulline [extracellular] + ornithine [cytosol]. Amino Acid-Polyamine-Organocation (Apc) Tcdb:2.A.3.8.15, encoded by SLC7A9. PMID 14770309, 14770310. Closed in the default model.
- lysine [cytosol] + ornithine [extracellular] <-> lysine [extracellular] + ornithine [cytosol]. MAR05579, encoded by SLC7A6 or SLC7A5. PMID 14770309, 14770310.
- lysine [extracellular] -> lysine [cytosol]. MAR05071, encoded by SLC7A2 or SLC38A4 or SLC7A1 or SLC7A3. PMID 17466261, 7718542, 10049700, 10072483, 10391915, 10574970, 11004451, 11311135, 11389679, 11557028, 11564694, 11742812, 11827462, 12117417, 12824232, 14574404, 14770310, 7690540, 9751058, 9759917, 12883891, 16288981, 1904693, 4424190, 6432599, 9868191, 15465786, 16082501. Closed in the default model.
- lysine [cytosol] + Na+ [extracellular] + serine [extracellular] -> lysine [extracellular] + Na+ [cytosol] + serine [cytosol]. MAR05842, encoded by SLC7A6 or SLC3A1 or SLC7A7. PMID 14770309, 14770310. Closed in the default model.
- lysine [extracellular] + serine [cytosol] -> lysine [cytosol] + serine [extracellular]. MAR05910, encoded by SLC7A9 and SLC7A6 and SLC3A1. PMID 14770309, 14770310.
- lysine [cytosol] + methionine [extracellular] + Na+ [extracellular] -> lysine [extracellular] + methionine [cytosol] + Na+ [cytosol]. MAR05847, encoded by SLC7A6. PMID 14770309, 14770310.
- lysine [extracellular] + methionine [cytosol] -> lysine [cytosol] + methionine [extracellular]. MAR05911, encoded by SLC7A9 and SLC7A6 and SLC3A1. PMID 14770309, 14770310.
- lysine [cytosol] + Na+ [extracellular] + tryptophan [extracellular] -> lysine [extracellular] + Na+ [cytosol] + tryptophan [cytosol]. MAR05852, encoded by SLC7A6. PMID 14770309, 14770310.
- lysine [extracellular] + tryptophan [cytosol] -> lysine [cytosol] + tryptophan [extracellular]. MAR05912, encoded by SLC7A9 and SLC7A6 and SLC3A1. PMID 14770309, 14770310.
- lysine [cytosol] + Na+ [extracellular] + phenylalanine [extracellular] -> lysine [extracellular] + Na+ [cytosol] + phenylalanine [cytosol]. MAR05857, encoded by SLC7A6. PMID 14770309, 14770310.
- lysine [extracellular] + phenylalanine [cytosol] -> lysine [cytosol] + phenylalanine [extracellular]. MAR05913, encoded by SLC7A9 and SLC7A6 and SLC3A1. PMID 14770309, 14770310.
- lysine [cytosol] + Na+ [extracellular] + tyrosine [extracellular] -> lysine [extracellular] + Na+ [cytosol] + tyrosine [cytosol]. MAR05862, encoded by SLC7A6. PMID 14770309, 14770310.
- lysine [extracellular] + tyrosine [cytosol] -> lysine [cytosol] + tyrosine [extracellular]. MAR05914, encoded by SLC7A9 and SLC7A6 and SLC3A1. PMID 14770309, 14770310.
- leucine [extracellular] + lysine [cytosol] + Na+ [extracellular] -> leucine [cytosol] + lysine [extracellular] + Na+ [cytosol]. MAR05872, encoded by SLC7A6. PMID 14770309, 14770310.
- leucine [cytosol] + phenylalanine [extracellular] -> leucine [extracellular] + phenylalanine [cytosol]. MAR05535, encoded by SLC7A5 or ABCA1. PMID 14770309, 14770310. Closed in the default model.
- isoleucine [cytosol] + leucine [extracellular] <-> isoleucine [extracellular] + leucine [cytosol]. MAR05562, encoded by SLC7A5. PMID 14770309, 14770310.
- isoleucine [cytosol] + serine [extracellular] <-> isoleucine [extracellular] + serine [cytosol]. MAR05511, encoded by SLC7A5. PMID 14770309, 14770310.
- isoleucine [cytosol] + methionine [extracellular] <-> isoleucine [extracellular] + methionine [cytosol]. MAR05522, encoded by SLC7A5. PMID 14770309, 14770310.
- isoleucine [cytosol] + tyrosine [extracellular] <-> isoleucine [extracellular] + tyrosine [cytosol]. MAR05549, encoded by SLC7A5. PMID 14770309, 14770310.
- isoleucine [cytosol] + proline [extracellular] <-> isoleucine [extracellular] + proline [cytosol]. MAR05567, encoded by SLC7A5. PMID 14770309, 14770310.
- isoleucine [cytosol] + valine [extracellular] <-> isoleucine [extracellular] + valine [cytosol]. MAR05574, encoded by SLC7A5. PMID 14770309, 14770310.
- isoleucine [cytosol] + threonine [extracellular] <-> isoleucine [extracellular] + threonine [cytosol]. MAR05576, encoded by SLC7A5. PMID 14770309, 14770310.
- isoleucine [extracellular] + Na+ [extracellular] + serine [cytosol] -> isoleucine [cytosol] + Na+ [cytosol] + serine [extracellular]. MAR05815, encoded by SLC7A6. PMID 14770309, 14770310.
- isoleucine [cytosol] + tryptophan [extracellular] -> isoleucine [extracellular] + tryptophan [cytosol]. MAR05532, encoded by SLC7A5 or ABCA1. PMID 14770309, 14770310. Closed in the default model.
- isoleucine [extracellular] + methionine [cytosol] + Na+ [extracellular] -> isoleucine [cytosol] + methionine [extracellular] + Na+ [cytosol]. MAR05816, encoded by SLC7A6. PMID 14770309, 14770310.
- isoleucine [cytosol] + phenylalanine [extracellular] -> isoleucine [extracellular] + phenylalanine [cytosol]. MAR05541, encoded by SLC7A5 or ABCA1. PMID 14770309, 14770310. Closed in the default model.
- isoleucine [extracellular] + Na+ [extracellular] + tryptophan [cytosol] -> isoleucine [cytosol] + Na+ [cytosol] + tryptophan [extracellular]. MAR05817, encoded by SLC7A6. PMID 14770309, 14770310.
- isoleucine [cytosol] + Na+ [extracellular] + serine [extracellular] -> isoleucine [extracellular] + Na+ [cytosol] + serine [cytosol]. MAR05646, encoded by SLC7A6 or SLC7A5. PMID 14770309, 14770310.
- isoleucine [extracellular] + Na+ [extracellular] + phenylalanine [cytosol] -> isoleucine [cytosol] + Na+ [cytosol] + phenylalanine [extracellular]. MAR05818, encoded by SLC7A6. PMID 14770309, 14770310.
- isoleucine [cytosol] + methionine [extracellular] + Na+ [extracellular] -> isoleucine [extracellular] + methionine [cytosol] + Na+ [cytosol]. MAR05661, encoded by SLC7A6 or SLC7A5. PMID 14770309, 14770310.
- isoleucine [extracellular] + Na+ [extracellular] + tyrosine [cytosol] -> isoleucine [cytosol] + Na+ [cytosol] + tyrosine [extracellular]. MAR05819, encoded by SLC7A6. PMID 14770309, 14770310.
- isoleucine [cytosol] + Na+ [extracellular] + tryptophan [extracellular] -> isoleucine [extracellular] + Na+ [cytosol] + tryptophan [cytosol]. MAR05676, encoded by SLC7A6 or SLC7A5. PMID 14770309, 14770310.
- isoleucine [extracellular] + leucine [cytosol] + Na+ [extracellular] -> isoleucine [cytosol] + leucine [extracellular] + Na+ [cytosol]. MAR05821, encoded by SLC7A6. PMID 14770309, 14770310.
- isoleucine [cytosol] + Na+ [extracellular] + phenylalanine [extracellular] -> isoleucine [extracellular] + Na+ [cytosol] + phenylalanine [cytosol]. MAR05691, encoded by SLC7A6. PMID 14770309, 14770310.
- isoleucine [extracellular] + Na+ [extracellular] + proline [cytosol] -> isoleucine [cytosol] + Na+ [cytosol] + proline [extracellular]. MAR05822, encoded by SLC7A6. PMID 14770309, 14770310.
- isoleucine [cytosol] + Na+ [extracellular] + tyrosine [extracellular] -> isoleucine [extracellular] + Na+ [cytosol] + tyrosine [cytosol]. MAR05706, encoded by SLC7A6. PMID 14770309, 14770310.
- isoleucine [extracellular] + Na+ [extracellular] + valine [cytosol] -> isoleucine [cytosol] + Na+ [cytosol] + valine [extracellular]. MAR05824, encoded by SLC7A6. PMID 14770309, 14770310.
- isoleucine [cytosol] + leucine [extracellular] + Na+ [extracellular] -> isoleucine [extracellular] + leucine [cytosol] + Na+ [cytosol]. MAR05736, encoded by SLC7A6. PMID 14770309, 14770310.
- isoleucine [extracellular] + Na+ [extracellular] + threonine [cytosol] -> isoleucine [cytosol] + Na+ [cytosol] + threonine [extracellular]. MAR05825, encoded by SLC7A6. PMID 14770309, 14770310.
- isoleucine [cytosol] + Na+ [extracellular] + proline [extracellular] -> isoleucine [extracellular] + Na+ [cytosol] + proline [cytosol]. MAR05751, encoded by SLC7A6. PMID 14770309, 14770310.
- isoleucine [extracellular] + lysine [cytosol] + Na+ [extracellular] -> isoleucine [cytosol] + lysine [extracellular] + Na+ [cytosol]. MAR05902, encoded by SLC7A6. PMID 14770309, 14770310.
- isoleucine [cytosol] + Na+ [extracellular] + valine [extracellular] -> isoleucine [extracellular] + Na+ [cytosol] + valine [cytosol]. MAR05781, encoded by SLC7A6. PMID 14770309, 14770310.
- isoleucine [extracellular] + Na+ [extracellular] + ornithine [cytosol] -> isoleucine [cytosol] + Na+ [cytosol] + ornithine [extracellular]. MAR05904, encoded by SLC7A6. PMID 14770309, 14770310.
- isoleucine [cytosol] + Na+ [extracellular] + threonine [extracellular] -> isoleucine [extracellular] + Na+ [cytosol] + threonine [cytosol]. MAR05796, encoded by SLC7A6. PMID 14770309, 14770310.
- chloride [extracellular] + isoleucine [extracellular] + 2 Na+ [extracellular] -> chloride [cytosol] + isoleucine [cytosol] + 2 Na+ [cytosol]. MAR09594, encoded by SLC6A9 or SLC6A14. Closed in the default model.
- isoleucine [cytosol] + lysine [extracellular] -> isoleucine [extracellular] + lysine [cytosol]. MAR05922, encoded by SLC7A9 and SLC7A6 and SLC3A1. PMID 14770309, 14770310.
- chloride [extracellular] + isoleucine [extracellular] + Na+ [extracellular] -> chloride [cytosol] + isoleucine [cytosol] + Na+ [cytosol]. Iso-Leucine Transport by B0At3, encoded by CLTRN and SLC6A18. Closed in the default model.
- isoleucine [cytosol] + ornithine [extracellular] -> isoleucine [extracellular] + ornithine [cytosol]. MAR05954, encoded by SLC7A9 and SLC7A6 and SLC3A1. PMID 14770309, 14770310.
- Na+ [extracellular] + ornithine [cytosol] + serine [extracellular] -> Na+ [cytosol] + ornithine [extracellular] + serine [cytosol]. MAR05844, encoded by SLC7A6. PMID 14770309, 14770310.
- ornithine [extracellular] -> ornithine [cytosol]. MAR05094, encoded by SLC7A2 or SLC38A4 or SLC7A1 or SLC7A3. PMID 14770310, 11004451, 15465786, 16082501, 17466261, 7718542, 10049700, 10072483, 10391915, 10574970, 11311135, 11389679, 11557028, 11564694, 11742812, 11827462, 12117417, 12824232, 14574404, 7690540, 9751058, 9759917, 12883891, 16288981, 1904693, 4424190, 6432599, 9868191. Closed in the default model.
- methionine [extracellular] + Na+ [extracellular] + ornithine [cytosol] -> methionine [cytosol] + Na+ [cytosol] + ornithine [extracellular]. MAR05849, encoded by SLC7A6. PMID 14770309, 14770310.
- methionine [cytosol] + valine [extracellular] <-> methionine [extracellular] + valine [cytosol]. MAR05519, encoded by SLC7A5. PMID 14770309, 14770310.
- methionine [cytosol] + threonine [extracellular] <-> methionine [extracellular] + threonine [cytosol]. MAR05520, encoded by SLC7A5. PMID 14770309, 14770310.
- methionine [extracellular] + Na+ [extracellular] + serine [cytosol] -> methionine [cytosol] + Na+ [cytosol] + serine [extracellular]. MAR05650, encoded by SLC7A6 or SLC7A5. PMID 14770309, 14770310.
- methionine [cytosol] + Na+ [extracellular] + serine [extracellular] -> methionine [extracellular] + Na+ [cytosol] + serine [cytosol]. MAR05635, encoded by SLC7A6 or SLC7A5. PMID 14770309, 14770310.
- methionine [extracellular] + Na+ [extracellular] + tryptophan [cytosol] -> methionine [cytosol] + Na+ [cytosol] + tryptophan [extracellular]. MAR05651, encoded by SLC7A6 or SLC7A5. PMID 14770309, 14770310.
- methionine [cytosol] + Na+ [extracellular] + tryptophan [extracellular] -> methionine [extracellular] + Na+ [cytosol] + tryptophan [cytosol]. MAR05666, encoded by SLC7A6 or SLC7A5. PMID 14770309, 14770310.
- methionine [extracellular] + Na+ [extracellular] + phenylalanine [cytosol] -> methionine [cytosol] + Na+ [cytosol] + phenylalanine [extracellular]. MAR05652, encoded by SLC7A6 or SLC7A5. PMID 14770309, 14770310.
- methionine [cytosol] + Na+ [extracellular] + phenylalanine [extracellular] -> methionine [extracellular] + Na+ [cytosol] + phenylalanine [cytosol]. MAR05681, encoded by SLC7A6. PMID 14770309, 14770310.
- methionine [extracellular] + Na+ [extracellular] + tyrosine [cytosol] -> methionine [cytosol] + Na+ [cytosol] + tyrosine [extracellular]. MAR05653, encoded by SLC7A6 or SLC7A5. PMID 14770309, 14770310.
- methionine [cytosol] + Na+ [extracellular] + tyrosine [extracellular] -> methionine [extracellular] + Na+ [cytosol] + tyrosine [cytosol]. MAR05696, encoded by SLC7A6. PMID 14770309, 14770310.
- leucine [cytosol] + methionine [extracellular] + Na+ [extracellular] -> leucine [extracellular] + methionine [cytosol] + Na+ [cytosol]. MAR05655, encoded by SLC7A6 or SLC7A5. PMID 14770309, 14770310.
- leucine [extracellular] + Na+ [extracellular] + serine [cytosol] -> leucine [cytosol] + Na+ [cytosol] + serine [extracellular]. MAR05725, encoded by SLC7A6. PMID 14770309, 14770310.
- leucine [cytosol] + Na+ [extracellular] + serine [extracellular] -> leucine [extracellular] + Na+ [cytosol] + serine [cytosol]. MAR05640, encoded by SLC7A6 or SLC7A5. PMID 14770309, 14770310.
- leucine [extracellular] + methionine [cytosol] + Na+ [extracellular] -> leucine [cytosol] + methionine [extracellular] + Na+ [cytosol]. MAR05726, encoded by SLC7A6. PMID 14770309, 14770310.
- leucine [cytosol] + Na+ [extracellular] + tryptophan [extracellular] -> leucine [extracellular] + Na+ [cytosol] + tryptophan [cytosol]. MAR05670, encoded by SLC7A6 or SLC7A5. PMID 14770309, 14770310.
- leucine [extracellular] + Na+ [extracellular] + tryptophan [cytosol] -> leucine [cytosol] + Na+ [cytosol] + tryptophan [extracellular]. MAR05727, encoded by SLC7A6. PMID 14770309, 14770310.
- leucine [cytosol] + Na+ [extracellular] + phenylalanine [extracellular] -> leucine [extracellular] + Na+ [cytosol] + phenylalanine [cytosol]. MAR05685, encoded by SLC7A6. PMID 14770309, 14770310.
- leucine [extracellular] + Na+ [extracellular] + phenylalanine [cytosol] -> leucine [cytosol] + Na+ [cytosol] + phenylalanine [extracellular]. MAR05728, encoded by SLC7A6. PMID 14770309, 14770310.
- leucine [cytosol] + Na+ [extracellular] + tyrosine [extracellular] -> leucine [extracellular] + Na+ [cytosol] + tyrosine [cytosol]. MAR05700, encoded by SLC7A6. PMID 14770309, 14770310.
- leucine [extracellular] + Na+ [extracellular] + tyrosine [cytosol] -> leucine [cytosol] + Na+ [cytosol] + tyrosine [extracellular]. MAR05729, encoded by SLC7A6. PMID 14770309, 14770310.
- leucine [cytosol] + Na+ [extracellular] + proline [extracellular] -> leucine [extracellular] + Na+ [cytosol] + proline [cytosol]. MAR05746, encoded by SLC7A6. PMID 14770309, 14770310.
- leucine [extracellular] + Na+ [extracellular] + proline [cytosol] -> leucine [cytosol] + Na+ [cytosol] + proline [extracellular]. MAR05731, encoded by SLC7A6. PMID 14770309, 14770310.
- leucine [cytosol] + Na+ [extracellular] + valine [extracellular] -> leucine [extracellular] + Na+ [cytosol] + valine [cytosol]. MAR05776, encoded by SLC7A6. PMID 14770309, 14770310.
- leucine [extracellular] + Na+ [extracellular] + valine [cytosol] -> leucine [cytosol] + Na+ [cytosol] + valine [extracellular]. MAR05733, encoded by SLC7A6. PMID 14770309, 14770310.
- leucine [cytosol] + Na+ [extracellular] + threonine [extracellular] -> leucine [extracellular] + Na+ [cytosol] + threonine [cytosol]. MAR05791, encoded by SLC7A6. PMID 14770309, 14770310.
- leucine [extracellular] + Na+ [extracellular] + threonine [cytosol] -> leucine [cytosol] + Na+ [cytosol] + threonine [extracellular]. MAR05734, encoded by SLC7A6. PMID 14770309, 14770310.
- leucine [cytosol] + lysine [extracellular] -> leucine [extracellular] + lysine [cytosol]. MAR05916, encoded by SLC7A9 and SLC7A6 and SLC3A1. PMID 14770309, 14770310.
- leucine [extracellular] + Na+ [extracellular] + ornithine [cytosol] -> leucine [cytosol] + Na+ [cytosol] + ornithine [extracellular]. MAR05874, encoded by SLC7A6. PMID 14770309, 14770310.
- leucine [cytosol] + ornithine [extracellular] -> leucine [extracellular] + ornithine [cytosol]. MAR05948, encoded by SLC7A9 and SLC7A6 and SLC3A1. PMID 14770309, 14770310.
- chloride [extracellular] + leucine [extracellular] + 2 Na+ [extracellular] -> chloride [cytosol] + leucine [cytosol] + 2 Na+ [cytosol]. MAR09595, encoded by SLC6A9 or SLC6A14. Closed in the default model.
- leucine [cytosol] + H+ [inner mitochondria] -> H+ [mitochondria] + leucine [mitochondria]. MAR05109, no gene assigned. Closed in the default model.
- leucine [cytosol] <-> leucine [mitochondria]. Transport of L-Leucine, Mitochondrial (EC 1.1.1.28), no gene assigned. PMID 11004451.
- L-dopa [extracellular] + leucine [cytosol] -> L-dopa [cytosol] + leucine [extracellular]. Transport of 3, 4-Dihydroxy-L-Phenylalanine by Lat1 in Association with 4F2Hc, Across the Apical Surface of the Membranes, encoded by SLC7A5 and SLC3A2. PMID 19035290, 12634921, 11901210.
- L-dopa [cytosol] <-> L-dopa [extracellular]. MAR08081, encoded by SLC16A10.
- leucine [cytosol] + kynurenine [extracellular] <-> kynurenine [cytosol] + leucine [extracellular]. Transport of L-Kynurenine (EC 5.1.3.1), encoded by SLC43A1.
- kynurenine [extracellular] <-> kynurenine [cytosol]. Transport of L-Kynurenine, encoded by SLC43A1 or SLC43A2.
- chloride [extracellular] + leucine [extracellular] + Na+ [extracellular] -> chloride [cytosol] + leucine [cytosol] + Na+ [cytosol]. Leucine Transport by B0At3, encoded by CLTRN and SLC6A18. Closed in the default model.
- cystine [extracellular] + leucine [cytosol] -> cystine [cytosol] + leucine [extracellular]. Transport of L-Cystine in Exchange of L-Leucine by B0, +At Transporter, encoded by SLC7A9 and SLC3A1. PMID 10958334, 19184091, 18195088, 11546643. Closed in the default model.
- leucine [cytosol] + 3-Methylhistidine [extracellular] <-> leucine [extracellular] + 3-Methylhistidine [cytosol]. Transport of Methyl-Histidine by System L Transport (Lat1) (EC 3.1.1.4), no gene assigned. PMID 2506342.
- leucine [cytosol] + 3-O-methyldopa [extracellular] <-> 3-O-methyldopa [cytosol] + leucine [extracellular]. Transport of 3-O-Methyldopa, no gene assigned. PMID 2095572.
- 3-O-methyldopa [cytosol] -> 3-O-methyldopa [mitochondria]. Transport of 3-Methoxy-Tyrosine into Mitochondrial, no gene assigned. Closed in the default model.
- Na+ [cytosol] + 3-Methylhistidine [cytosol] -> Na+ [extracellular] + 3-Methylhistidine [extracellular]. Transport of Methyl-Histidine by System N Transport (EC 3.1.1.4), no gene assigned. PMID 2506342. Closed in the default model.
- phenylalanine [cytosol] + 3-Methylhistidine [extracellular] -> phenylalanine [extracellular] + 3-Methylhistidine [cytosol]. Transport of Methyl-Histidine by System L Transport (Lat2) (EC 3.1.1.4), no gene assigned. PMID 2506342. Closed in the default model.
- Na+ [extracellular] + phenylalanine [extracellular] -> Na+ [cytosol] + phenylalanine [cytosol]. MAR05319, encoded by SLC7A2 or SLC38A1 or SLC38A2 or SLC38A4 or SLC7A1 or SLC7A3 or SLC6A19 or SLC6A14. Closed in the default model.
- phenylalanine [cytosol] -> phenylalanine [extracellular]. MAR05082, encoded by (SLC7A8 and SLC3A2) or SLC7A2 or SLC7A5 or SLC16A10 or SLC36A1 or SLC7A1 or SLC43A1 or SLC7A7 or SLC7A3 or SLC43A2. PMID 12930836, 16288981, 911815, 10049700, 10574970, 11389679, 11557028, 11564694, 12824232, 14574404. Closed in the default model.
- phenylalanine [cytosol] + serine [extracellular] <-> phenylalanine [extracellular] + serine [cytosol]. MAR05502, encoded by SLC7A5. PMID 14770309, 14770310.
- phenylalanine [cytosol] + tryptophan [extracellular] <-> phenylalanine [extracellular] + tryptophan [cytosol]. MAR05523, encoded by SLC7A5. PMID 14770309, 14770310.
- Na+ [extracellular] + phenylalanine [extracellular] + serine [cytosol] -> Na+ [cytosol] + phenylalanine [cytosol] + serine [extracellular]. MAR05680, encoded by SLC7A6. PMID 14770309, 14770310.
- phenylalanine [cytosol] + tyrosine [extracellular] -> phenylalanine [extracellular] + tyrosine [cytosol]. MAR05533, encoded by SLC7A5 or ABCA1. PMID 14770309, 14770310. Closed in the default model.
- Na+ [extracellular] + phenylalanine [extracellular] + tryptophan [cytosol] -> Na+ [cytosol] + phenylalanine [cytosol] + tryptophan [extracellular]. MAR05682, encoded by SLC7A6. PMID 14770309, 14770310.
- phenylalanine [cytosol] + proline [extracellular] -> phenylalanine [extracellular] + proline [cytosol]. MAR05536, encoded by SLC7A5 or ABCA1. PMID 14770309, 14770310. Closed in the default model.
- Na+ [extracellular] + phenylalanine [extracellular] + tyrosine [cytosol] -> Na+ [cytosol] + phenylalanine [cytosol] + tyrosine [extracellular]. MAR05683, encoded by SLC7A6. PMID 14770309, 14770310.
- phenylalanine [cytosol] + valine [extracellular] -> phenylalanine [extracellular] + valine [cytosol]. MAR05538, encoded by SLC7A5 or ABCA1. PMID 14770309, 14770310. Closed in the default model.
- Na+ [extracellular] + phenylalanine [extracellular] + proline [cytosol] -> Na+ [cytosol] + phenylalanine [cytosol] + proline [extracellular]. MAR05686, encoded by SLC7A6. PMID 14770309, 14770310.
- phenylalanine [cytosol] + threonine [extracellular] -> phenylalanine [extracellular] + threonine [cytosol]. MAR05539, encoded by SLC7A5 or ABCA1. PMID 14770309, 14770310. Closed in the default model.
- Na+ [extracellular] + phenylalanine [extracellular] + valine [cytosol] -> Na+ [cytosol] + phenylalanine [cytosol] + valine [extracellular]. MAR05688, encoded by SLC7A6. PMID 14770309, 14770310.
- Na+ [extracellular] + phenylalanine [cytosol] + serine [extracellular] -> Na+ [cytosol] + phenylalanine [extracellular] + serine [cytosol]. MAR05637, encoded by SLC7A6 or SLC7A5. PMID 14770309, 14770310.
- Na+ [extracellular] + phenylalanine [extracellular] + threonine [cytosol] -> Na+ [cytosol] + phenylalanine [cytosol] + threonine [extracellular]. MAR05689, encoded by SLC7A6. PMID 14770309, 14770310.
- Na+ [extracellular] + phenylalanine [cytosol] + tryptophan [extracellular] -> Na+ [cytosol] + phenylalanine [extracellular] + tryptophan [cytosol]. MAR05667, encoded by SLC7A6 or SLC7A5. PMID 14770309, 14770310.
- Na+ [extracellular] + ornithine [cytosol] + phenylalanine [extracellular] -> Na+ [cytosol] + ornithine [extracellular] + phenylalanine [cytosol]. MAR05859, encoded by SLC7A6. PMID 14770309, 14770310.
- ornithine [extracellular] + serine [cytosol] -> ornithine [cytosol] + serine [extracellular]. MAR05942, encoded by SLC7A9 and SLC7A6 and SLC3A1. PMID 14770309, 14770310.
- Na+ [extracellular] + ornithine [cytosol] + tryptophan [extracellular] -> Na+ [cytosol] + ornithine [extracellular] + tryptophan [cytosol]. MAR05854, encoded by SLC7A6. PMID 14770309, 14770310.
- methionine [cytosol] + ornithine [extracellular] -> methionine [extracellular] + ornithine [cytosol]. MAR05943, encoded by SLC7A9 and SLC7A6 and SLC3A1. PMID 14770309, 14770310.
- methionine [extracellular] + Na+ [extracellular] + proline [cytosol] -> methionine [cytosol] + Na+ [cytosol] + proline [extracellular]. MAR05656, encoded by SLC7A6 or SLC7A5. PMID 14770309, 14770310.
- methionine [cytosol] + Na+ [extracellular] + proline [extracellular] -> methionine [extracellular] + Na+ [cytosol] + proline [cytosol]. MAR05741, encoded by SLC7A6. PMID 14770309, 14770310.
- methionine [extracellular] + Na+ [extracellular] + valine [cytosol] -> methionine [cytosol] + Na+ [cytosol] + valine [extracellular]. MAR05658, encoded by SLC7A6 or SLC7A5. PMID 14770309, 14770310.
- methionine [cytosol] + Na+ [extracellular] + valine [extracellular] -> methionine [extracellular] + Na+ [cytosol] + valine [cytosol]. MAR05771, encoded by SLC7A6. PMID 14770309, 14770310.
- methionine [extracellular] + Na+ [extracellular] + threonine [cytosol] -> methionine [cytosol] + Na+ [cytosol] + threonine [extracellular]. MAR05659, encoded by SLC7A6 or SLC7A5. PMID 14770309, 14770310.
- methionine [cytosol] + Na+ [extracellular] + threonine [extracellular] -> methionine [extracellular] + Na+ [cytosol] + threonine [cytosol]. MAR05786, encoded by SLC7A6. PMID 14770309, 14770310.
- chloride [extracellular] + methionine [extracellular] + 2 Na+ [extracellular] -> chloride [cytosol] + methionine [cytosol] + 2 Na+ [cytosol]. MAR09597, encoded by SLC6A9 or SLC6A14. Closed in the default model.
- methionine [cytosol] -> methionine [mitochondria]. MAR05112, no gene assigned. PMID 911815, 12930836, 16288981. Closed in the default model.
- chloride [extracellular] + methionine [extracellular] + Na+ [extracellular] -> chloride [cytosol] + methionine [cytosol] + Na+ [cytosol]. Methionine Transport by B0At3, encoded by CLTRN and SLC6A18. Closed in the default model.
- serine [cytosol] + threonine [extracellular] <-> serine [extracellular] + threonine [cytosol]. MAR05509, encoded by SLC7A5. PMID 14770309, 14770310.
- serine [extracellular] -> serine [cytosol]. MAR05079, encoded by (SLC7A8 and SLC3A2) or SLC7A2 or SLC7A5 or SLC36A1 or SLC7A10 or SLC7A1 or SLC43A1 or SLC7A7 or SLC7A3 or SLC43A2. PMID 12930836, 16288981, 911815, 10049700, 10574970, 11389679, 11557028, 11564694, 12824232, 14574404. Closed in the default model.
- serine [cytosol] + tryptophan [extracellular] <-> serine [extracellular] + tryptophan [cytosol]. MAR05501, encoded by SLC7A5. PMID 14770309, 14770310.
- serine [cytosol] + tyrosine [extracellular] <-> serine [extracellular] + tyrosine [cytosol]. MAR05503, encoded by SLC7A5. PMID 14770309, 14770310.
- serine [cytosol] + valine [extracellular] <-> serine [extracellular] + valine [cytosol]. MAR05508, encoded by SLC7A5. PMID 14770309, 14770310.
- Na+ [extracellular] + serine [extracellular] + tryptophan [cytosol] -> Na+ [cytosol] + serine [cytosol] + tryptophan [extracellular]. MAR05636, encoded by SLC7A6 or SLC7A5. PMID 14770309, 14770310.
- Na+ [extracellular] + serine [cytosol] + tryptophan [extracellular] -> Na+ [cytosol] + serine [extracellular] + tryptophan [cytosol]. MAR05665, encoded by SLC7A6 or SLC7A5. PMID 14770309, 14770310.
- Na+ [extracellular] + serine [extracellular] + tyrosine [cytosol] -> Na+ [cytosol] + serine [cytosol] + tyrosine [extracellular]. MAR05638, encoded by SLC7A6 or SLC7A5. PMID 14770309, 14770310.
- Na+ [extracellular] + serine [cytosol] + tyrosine [extracellular] -> Na+ [cytosol] + serine [extracellular] + tyrosine [cytosol]. MAR05695, encoded by SLC7A6. PMID 14770309, 14770310.
- Na+ [extracellular] + proline [cytosol] + serine [extracellular] -> Na+ [cytosol] + proline [extracellular] + serine [cytosol]. MAR05641, encoded by SLC7A6 or SLC7A5. PMID 14770309, 14770310.
- proline [cytosol] + tyrosine [extracellular] <-> proline [extracellular] + tyrosine [cytosol]. MAR05544, encoded by SLC7A5. PMID 14770309, 14770310.
- proline [cytosol] + valine [extracellular] <-> proline [extracellular] + valine [cytosol]. MAR05564, encoded by SLC7A5. PMID 14770309, 14770310.
- proline [cytosol] + threonine [extracellular] <-> proline [extracellular] + threonine [cytosol]. MAR05565, encoded by SLC7A5. PMID 14770309, 14770310.
- Na+ [extracellular] + proline [extracellular] + serine [cytosol] -> Na+ [cytosol] + proline [cytosol] + serine [extracellular]. MAR05740, encoded by SLC7A6. PMID 14770309, 14770310.
- proline [cytosol] + tryptophan [extracellular] -> proline [extracellular] + tryptophan [cytosol]. MAR05527, encoded by SLC7A5 or ABCA1. PMID 14770309, 14770310. Closed in the default model.
- Na+ [extracellular] + proline [extracellular] + tryptophan [cytosol] -> Na+ [cytosol] + proline [cytosol] + tryptophan [extracellular]. MAR05742, encoded by SLC7A6. PMID 14770309, 14770310.
- Na+ [extracellular] + proline [cytosol] + tryptophan [extracellular] -> Na+ [cytosol] + proline [extracellular] + tryptophan [cytosol]. MAR05671, encoded by SLC7A6 or SLC7A5. PMID 14770309, 14770310.
- Na+ [extracellular] + phenylalanine [cytosol] + proline [extracellular] -> Na+ [cytosol] + phenylalanine [extracellular] + proline [cytosol]. MAR05743, encoded by SLC7A6. PMID 14770309, 14770310.
- chloride [extracellular] + 2 Na+ [extracellular] + phenylalanine [extracellular] -> chloride [cytosol] + 2 Na+ [cytosol] + phenylalanine [cytosol]. Transport of L-Phenylalanine by Atb0 Transporter, encoded by SLC6A14. PMID 18195088. Closed in the default model.
- Na+ [extracellular] + phenylalanine [cytosol] + tyrosine [extracellular] -> Na+ [cytosol] + phenylalanine [extracellular] + tyrosine [cytosol]. MAR05698, encoded by SLC7A6. PMID 14770309, 14770310.
- arginine [cytosol] + H+ [extracellular] + phenylalanine [extracellular] -> arginine [extracellular] + H+ [cytosol] + phenylalanine [cytosol]. Transport of Phenylalanine by Y+Lat1 Or Y+Lat2 with Symport of H, encoded by (SLC7A6 and SLC3A2) or (SLC7A7 and SLC3A2). PMID 11546643, 18195088.
- Na+ [extracellular] + phenylalanine [cytosol] + valine [extracellular] -> Na+ [cytosol] + phenylalanine [extracellular] + valine [cytosol]. MAR05773, encoded by SLC7A6. PMID 14770309, 14770310.
- chloride [extracellular] + Na+ [extracellular] + phenylalanine [extracellular] -> chloride [cytosol] + Na+ [cytosol] + phenylalanine [cytosol]. Phenylalanine Transport by B0At3, encoded by CLTRN and SLC6A18. Closed in the default model.
- Na+ [extracellular] + phenylalanine [cytosol] + threonine [extracellular] -> Na+ [cytosol] + phenylalanine [extracellular] + threonine [cytosol]. MAR05788, encoded by SLC7A6. PMID 14770309, 14770310.
- threonine [cytosol] + tryptophan [extracellular] -> threonine [extracellular] + tryptophan [cytosol]. MAR05530, encoded by SLC7A5 or ABCA1. PMID 14770309, 14770310. Closed in the default model.
- threonine [extracellular] -> threonine [cytosol]. MAR05091, encoded by (SLC7A8 and SLC3A2) or SLC7A2 or SLC7A5 or SLC36A1 or SLC7A10 or SLC7A1 or SLC43A1 or SLC7A7 or SLC7A3 or SLC43A2. PMID 12930836, 16288981, 911815, 10049700, 10574970, 11389679, 11557028, 11564694, 12824232, 14574404. Closed in the default model.
- threonine [cytosol] + tyrosine [extracellular] <-> threonine [extracellular] + tyrosine [cytosol]. MAR05547, encoded by SLC7A5 or SLC4A5. PMID 14770309, 14770310.
- Na+ [extracellular] + threonine [extracellular] -> Na+ [cytosol] + threonine [cytosol]. MAR05326, encoded by SLC6A15 or SLC38A1 or SLC38A2 or SLC38A4 or SLC6A14. PMID 12845534, 10823827, 11452978, 15632147.
- threonine [cytosol] + valine [extracellular] <-> threonine [extracellular] + valine [cytosol]. MAR05572, encoded by SLC7A5. PMID 14770309, 14770310.
- Na+ [extracellular] + serine [cytosol] + threonine [extracellular] -> Na+ [cytosol] + serine [extracellular] + threonine [cytosol]. MAR05785, encoded by SLC7A6 or SLC1A5 or SLC1A4. PMID 14770309, 14770310.
- Na+ [extracellular] + serine [extracellular] + valine [cytosol] -> Na+ [cytosol] + serine [cytosol] + valine [extracellular]. MAR05643, encoded by SLC7A6 or SLC7A5. PMID 14770309, 14770310.
- Na+ [extracellular] + serine [cytosol] + valine [extracellular] -> Na+ [cytosol] + serine [extracellular] + valine [cytosol]. MAR05770, encoded by SLC7A6. PMID 14770309, 14770310.
- Na+ [extracellular] + serine [extracellular] + threonine [cytosol] -> Na+ [cytosol] + serine [cytosol] + threonine [extracellular]. MAR05644, encoded by SLC7A6 or SLC1A5 or SLC1A4. PMID 14770309, 14770310.
- cystine [extracellular] + serine [cytosol] -> cystine [cytosol] + serine [extracellular]. MAR08687, encoded by SLC7A9 and SLC7A6 and SLC3A1.
- H+ [extracellular] + serine [extracellular] -> H+ [cytosol] + serine [cytosol]. MAR06374, encoded by SLC36A1 or SLC36A4 or SLC36A3 or SLC36A2. PMID 12748860.
- serine [cytosol] -> serine [mitochondria]. MAR05114, encoded by SFXN1 or SFXN3. PMID 30442778.
- serine [cytosol] -> serine [peroxisome]. MAR04468, no gene assigned. Closed in the default model.
- Na+ [extracellular] + serine [extracellular] -> Na+ [cytosol] + serine [cytosol]. MAR06375, encoded by SLC6A15 or SLC38A1 or SLC38A2 or SLC38A4 or SLC6A19 or SLC6A14. PMID 12845534, 10823827, 11452978, 15632147.
- H+ [cytosol] + Na+ [extracellular] + serine [extracellular] -> H+ [extracellular] + Na+ [cytosol] + serine [cytosol]. MAR06381, encoded by SLC38A5 or SLC38A1 or SLC38A2 or SLC38A4 or SLC6A14. PMID 12845534.
- H+ [cytosol] + 2 Na+ [extracellular] + serine [extracellular] -> H+ [extracellular] + 2 Na+ [cytosol] + serine [cytosol]. MAR08735, encoded by SLC38A5.
- chloride [extracellular] + 2 Na+ [extracellular] + serine [extracellular] -> chloride [cytosol] + 2 Na+ [cytosol] + serine [cytosol]. MAR09600, encoded by SLC6A9 or SLC6A14. Closed in the default model.
- chloride [extracellular] + Na+ [extracellular] + serine [extracellular] -> chloride [cytosol] + Na+ [cytosol] + serine [cytosol]. Serine Transport by B0At3, encoded by CLTRN and SLC6A18. Closed in the default model.
- Na+ [extracellular] + threonine [extracellular] + tryptophan [cytosol] -> Na+ [cytosol] + threonine [cytosol] + tryptophan [extracellular]. MAR05787, encoded by SLC7A6. PMID 14770309, 14770310.
- Na+ [extracellular] + threonine [cytosol] + tryptophan [extracellular] -> Na+ [cytosol] + threonine [extracellular] + tryptophan [cytosol]. MAR05674, encoded by SLC7A6 or SLC7A5. PMID 14770309, 14770310.
- Na+ [extracellular] + threonine [extracellular] + tyrosine [cytosol] -> Na+ [cytosol] + threonine [cytosol] + tyrosine [extracellular]. MAR05789, encoded by SLC7A6. PMID 14770309, 14770310.
- Na+ [extracellular] + threonine [cytosol] + tyrosine [extracellular] -> Na+ [cytosol] + threonine [extracellular] + tyrosine [cytosol]. MAR05704, encoded by SLC7A6. PMID 14770309, 14770310.
- Na+ [extracellular] + proline [cytosol] + threonine [extracellular] -> Na+ [cytosol] + proline [extracellular] + threonine [cytosol]. MAR05792, encoded by SLC7A6. PMID 14770309, 14770310.
- Na+ [extracellular] + proline [extracellular] + tyrosine [cytosol] -> Na+ [cytosol] + proline [cytosol] + tyrosine [extracellular]. MAR05744, encoded by SLC7A6. PMID 14770309, 14770310.
- Na+ [extracellular] + proline [cytosol] + tyrosine [extracellular] -> Na+ [cytosol] + proline [extracellular] + tyrosine [cytosol]. MAR05701, encoded by SLC7A6. PMID 14770309, 14770310.
- Na+ [extracellular] + proline [extracellular] + valine [cytosol] -> Na+ [cytosol] + proline [cytosol] + valine [extracellular]. MAR05748, encoded by SLC7A6. PMID 14770309, 14770310.